553190.4 (emmamglass/bacterialvaginosis_interactions): Thiamine metabolism
Organism: Gardnerella vaginalis 409-05
7 reactions and 5 genes.
The model file names no subsystems; reactions are grouped by the subsystem or pathway that their identifiers have in BiGG, VMH, KEGG or MetaCyc, so a group may be only a fragment of its pathway.
The model names genes by KEGG entries, such as gva:HMPREF0424_1286. These are probably homologs, not this organism's own genes.

reaction | equation | compartment | EC | gene rule | PMID
rxn07295_c: glycine oxidase | Glycine -> Iminoglycine + 2 H+ | cytosol | 1.4.3.19 | gva:HMPREF0424_1286 | -
rxn28046_c: Hydroxymethylpyrimidine Kinase (Phosphorylating) | Toxopyrimidine + ATP <-> ADP + H+ + 4-Amino-5-phosphomethyl-2-methylpyrimidine | cytosol | 2.7.1.49 | gva:HMPREF0424_1159 | -
rxn28109_c: Hydroxymethylpyrimidine Phosphokinase | 4-Amino-5-phosphomethyl-2-methylpyrimidine + ATP <-> 4-Amino-2-methyl-5-diphosphomethylpyrimidine + ADP | cytosol | 2.7.4.7 | gva:HMPREF0424_1159 | -
rxn31983_c: Hydroxyethylthiazole Kinase | 4-Methyl-5--2-hydroxyethyl-thiazole + ATP <-> 4-Methyl-5--2-phosphoethyl-thiazole + ADP + H+ | cytosol | 2.7.1.50 | gva:HMPREF0424_1158 | -
rxn32226_c: Thiamine Pyrophosphokinase | Thiamin + ATP <-> AMP + TPP + H+ | cytosol | 2.7.6.2 | gva:HMPREF0424_0473 | -
rxn31790_c: Thiamin Diphosphate Phosphohydrolase | H2O + TPP <-> Phosphate + H+ + Thiamine phosphate | cytosol | 3.6.1.15 | psuu:Psuf_007680 | -
rxn33098_c: Rxnqt-4191.D | Thiamine phosphate + H2O -> Phosphate + H+ + Thiamin | cytosol | 3.1.3.-, 3.1.3.100, 3.1.3.2 | psuu:Psuf_007680 | -